Pyrimidine metabolism in an organism or community that the file does not name
Subsystem of Liners_draftGEM_v4 (V-Varga/Vaginomics__GEMs_MCMM), a genome-scale metabolic model of an organism or community that the file does not name. It holds 39 reactions and 47 genes.

- ATP + CMP <=> ADP + CDP in the system. ATP CMP phosphotransferase (EC 2.7.4.14, 2.7.4.25), encoded by GYK47_02200 or Liners_WP_006729983.1. Included by getKEGGModelForOrganism (without HMMs)
- H2O + Thioredoxin_disulfide + dCDP <=> CDP + Thioredoxin in the system. 2 deoxycytidine diphosphate oxidized thioredoxin 2 oxidoreductase (EC 1.17.4.1), encoded by GYK47_05490 or GYK47_05500 or Liners_WP_006730804.1 or Liners_WP_006734695.1. Included by getKEGGModelForOrganism (without HMMs)
- H2O + Thioredoxin_disulfide + dUDP <=> UDP + Thioredoxin in the system. 2 deoxyuridine 5 diphosphate oxidized thioredoxin 2 oxidoreductase (EC 1.17.4.1), encoded by GYK47_05490 or GYK47_05500 or Liners_WP_006730804.1 or Liners_WP_006734695.1. Included by getKEGGModelForOrganism (without HMMs)
- ATP + Ammonia + UTP <=> ADP + Orthophosphate + CTP in the system. UTP ammonia ligase ADP forming (EC 6.3.4.2), encoded by GYK47_04895 or Liners_WP_006730274.1. Included by getKEGGModelForOrganism (without HMMs)
- H2O + ATP + L_Glutamine + UTP <=> ADP + Orthophosphate + L_Glutamate + CTP in the system. UTP L glutamine amido ligase ADP forming (EC 6.3.4.2), encoded by GYK47_04895 or Liners_WP_006730274.1. Included by getKEGGModelForOrganism (without HMMs)
- H2O + 2 ATP + L_Glutamine + HCO3 <=> 2 ADP + Orthophosphate + L_Glutamate + Carbamoyl_phosphate in the system. HCO3 L glutamine amido ligase ADP forming carbamate phosphorylating (EC 6.3.5.5), encoded by GYK47_02050 or GYK47_02055 or GYK47_03860 or GYK47_03865 or Liners_WP_006728877.1 or Liners_WP_164785729.1 or Liners_WP_164785790.1 or Liners_WP_164785791.1. Included by getKEGGModelForOrganism (without HMMs)
- L_Aspartate + Carbamoyl_phosphate <=> Orthophosphate + N Carbamoyl L aspartate in the system. carbamoyl phosphate L aspartate carbamoyltransferase (EC 2.1.3.2), encoded by Liners_WP_006733013.1. Included by getKEGGModelForOrganism (using HMMs)
- H2O + S Dihydroorotate <=> N Carbamoyl L aspartate in the system. S dihydroorotate amidohydrolase (EC 3.5.2.3), encoded by Liners_WP_164785728.1. Included by getKEGGModelForOrganism (using HMMs)
- Formate + CTP <=> H2O + CO2 + dCTP in the system. CTP formate 2 oxidoreductase (EC 1.1.98.6), encoded by GYK47_05875 or Liners_WP_164785951.1. Included by getKEGGModelForOrganism (without HMMs)
- Orotidine 5 phosphate <=> CO2 + UMP in the system. orotidine 5 phosphate carboxy lyase UMP forming (EC 4.1.1.23), encoded by GYK47_03895 or Liners_WP_006734265.1. Included by getKEGGModelForOrganism (without HMMs)
- ATP + UMP <=> ADP + UDP in the system. ATP UMP phosphotransferase (EC 2.7.4.14, 2.7.4.22, 2.7.4.4), encoded by GYK47_02680 or Liners_WP_006729131.1. Included by getKEGGModelForOrganism (without HMMs)
- Diphosphate + UMP <=> Uracil + 5 Phospho alpha D ribose 1 diphosphate in the system. UMP diphosphate phospho alpha D ribosyltransferase (EC 2.4.2.9), encoded by GYK47_00950 or GYK47_03880 or Liners_WP_006728880.1 or Liners_WP_006730115.1. Included by getKEGGModelForOrganism (without HMMs)
- H2O + Cytosine <=> Ammonia + Uracil in the system. Cytosine_aminohydrolase (EC 3.5.4.1), encoded by Liners_WP_164785749.1. Included by getKEGGModelForOrganism (using HMMs)
- H2O + Uridine <=> Uracil + D_Ribose in the system. uridine_ribohydrolase (EC 3.2.2.3, 3.2.2.8), encoded by Liners_WP_006729150.1. Included by getKEGGModelForOrganism (using HMMs)
- H2O + Cytidine <=> D_Ribose + Cytosine in the system. cytidine_ribohydrolase (EC 3.2.2.8), encoded by Liners_WP_006729150.1. Included by getKEGGModelForOrganism (using HMMs)
- Diphosphate + Orotidine 5 phosphate <=> 5 Phospho alpha D ribose 1 diphosphate + Orotate in the system. Orotidine 5 phosphate diphosphate phospho alpha D ribosyl transferase (EC 2.4.2.10), encoded by GYK47_03900 or Liners_WP_006734269.1. Included by getKEGGModelForOrganism (without HMMs)
- Fumarate + S Dihydroorotate <=> Succinate + Orotate in the system. S dihydroorotate fumarate oxidoreductase (EC 1.3.98.1), encoded by GYK47_03885. Included by getKEGGModelForOrganism (without HMMs)
- NAD + S Dihydroorotate <=> NADH + H + Orotate in the system. S dihydroorotate NAD oxidoreductase (EC 1.3.1.14), encoded by Liners_WP_006730476.1. Included by getKEGGModelForOrganism (using HMMs)
- GTP + Uridine <=> GDP + UMP in the system. GTP uridine 5 phosphotransferase (EC 2.7.1.48), encoded by GYK47_01205 or Liners_WP_006729167.1. Included by getKEGGModelForOrganism (without HMMs)
- H2O + UMP <=> Orthophosphate + Uridine in the system. uridine 5 monophosphate phosphohydrolase (EC 3.1.3.-, 3.1.3.5), encoded by Liners_WP_006728840.1 or Liners_WP_006729305.1. Included by getKEGGModelForOrganism (using HMMs)
- ATP + Uridine => ADP + UMP in the system. ATP uridine 5 phosphotransferase (EC 2.7.1.213, 2.7.1.48), encoded by GYK47_01205 or Liners_WP_006729167.1. Included by getKEGGModelForOrganism (without HMMs)
- ATP + dCMP <=> ADP + dCDP in the system. ATP dCMP phosphotransferase (EC 2.7.4.14, 2.7.4.25), encoded by GYK47_02200 or Liners_WP_006729983.1. Included by getKEGGModelForOrganism (without HMMs)
- Formate + UTP <=> H2O + CO2 + dUTP in the system. UTP formate 2 oxidoreductase (EC 1.1.98.6), encoded by GYK47_05875 or Liners_WP_164785951.1. Included by getKEGGModelForOrganism (without HMMs)
- H2O + dUTP <=> Diphosphate + dUMP in the system. dUTP_nucleotidohydrolase (EC 3.6.1.23), encoded by GYK47_06220. Included by getKEGGModelForOrganism (without HMMs)
- ATP + dUMP <=> ADP + dUDP in the system. ATP dUMP phosphotransferase (EC 2.7.4.4, 2.7.4.9), encoded by GYK47_04075 or Liners_WP_006733547.1. Included by getKEGGModelForOrganism (without HMMs)
- ATP + Deoxyuridine <=> ADP + dUMP in the system. ATP deoxyuridine 5 phosphotransferase (EC 2.7.1.145, 2.7.1.21), encoded by GYK47_00930 or Liners_WP_006729221.1. Included by getKEGGModelForOrganism (without HMMs)
- 5 10 Methylenetetrahydrofolate + dUMP <=> dTMP + Dihydrofolate in the system. 5 10 Methylenetetrahydrofolate dUMP C methyltransferase (EC 2.1.1.45), encoded by GYK47_02455 or Liners_WP_006731701.1. Included by getKEGGModelForOrganism (without HMMs)
- ATP + Thymidine <=> ADP + dTMP in the system. ATP thymidine 5 phosphotransferase (EC 2.7.1.145, 2.7.1.21), encoded by GYK47_00930 or Liners_WP_006729221.1. Included by getKEGGModelForOrganism (without HMMs)
- ATP + dTMP <=> ADP + dTDP in the system. ATP dTMP phosphotransferase (EC 2.7.4.12, 2.7.4.9), encoded by GYK47_04075 or Liners_WP_006733547.1. Included by getKEGGModelForOrganism (without HMMs)
- H2O + dTMP <=> Orthophosphate + Thymidine in the system. thymidylate 5 phosphohydrolase (EC 3.1.3.-, 3.1.3.35, 3.1.3.5, 3.1.3.89), encoded by Liners_WP_006728840.1 or Liners_WP_006729305.1. Included by getKEGGModelForOrganism (using HMMs)
- H2O + dCMP <=> Ammonia + dUMP in the system. dCMP_aminohydrolase (EC 3.5.4.12), encoded by Liners_WP_006729397.1. Included by getKEGGModelForOrganism (using HMMs)
- H2O + dUMP <=> Orthophosphate + Deoxyuridine in the system. 2 deoxyuridine 5 monophosphate phosphohydrolase (EC 3.1.3.-, 3.1.3.5, 3.1.3.89), encoded by Liners_WP_006728840.1 or Liners_WP_006729305.1. Included by getKEGGModelForOrganism (using HMMs)
- NADH + H + Z 3 Ureidoacrylate peracid <=> H2O + NAD + Ureidoacrylate in the system. R09981, no gene assigned. Included by getKEGGModelForOrganism (without HMMs). Spontaneous reaction
- H2O + CMP <=> Orthophosphate + Cytidine in the system. cytidine 5 monophosphate phosphohydrolase (EC 3.1.3.-, 3.1.3.5, 3.1.3.91), encoded by Liners_WP_006728840.1 or Liners_WP_006729305.1. Included by getKEGGModelForOrganism (using HMMs)
- ATP + Cytidine <=> ADP + CMP in the system. ATP cytidine 5 phosphotransferase (EC 2.7.1.213, 2.7.1.48), encoded by GYK47_01205 or Liners_WP_006729167.1. Included by getKEGGModelForOrganism (without HMMs)
- GTP + Cytidine <=> GDP + CMP in the system. GTP cytidine 5 phosphotransferase (EC 2.7.1.48), encoded by GYK47_01205 or Liners_WP_006729167.1. Included by getKEGGModelForOrganism (without HMMs)
- H2O + 5_Methylcytosine <=> Ammonia + Thymine in the system. 5 Methylcytosine aminohydrolase (EC 3.5.4.1), encoded by Liners_WP_164785749.1. Included by getKEGGModelForOrganism (using HMMs)
- H2O + dCMP <=> Orthophosphate + Deoxycytidine in the system. 2 deoxycytidine 5 monophosphate phosphohydrolase (EC 3.1.3.-, 3.1.3.5, 3.1.3.89), encoded by Liners_WP_006728840.1 or Liners_WP_006729305.1. Included by getKEGGModelForOrganism (using HMMs)
- NADP + 3_Hydroxypropanoate <=> NADPH + H + 3_Oxopropanoate in the system. 3 hydroxypropionate NADP oxidoreductase (EC 1.1.1.298, 1.1.1.-), encoded by Liners_WP_006733360.1. Included by getKEGGModelForOrganism (using HMMs)